Respiration in Pseudomonas fluorescens SBW25
Subsystem of AGORA2 Pseudomonas fluorescens SBW25, a genome-scale metabolic model of Pseudomonas fluorescens SBW25, version 2.01. It holds 22 reactions and 22 genes.
Reactions are grouped by the subsystem they have in other AGORA2 strains.

- ADP [cytoplasm] + 4 H+ [periplasm] + phosphate [cytoplasm] → ATP [cytoplasm] + H2O [cytoplasm] + 3 H+ [cytoplasm]. ATP synthase (four protons for one ATP), periplasmatic, no gene assigned.
- 2 Ferrocytochrome C + 2 H+ + 0.5 O2 → 2 Ferricytochrome c + H2O in the cytoplasm. cytochrome-c oxidase (2 protons) (EC 1.9.3.1), encoded by PFLU_RS00290 or PFLU_RS22335 or PFLU_RS22355 or PFLU_RS00295 or PFLU_RS22350 or PFLU_RS22330 or PFLU_RS22345 or PFLU_RS22325 or PFLU_RS22340 or PFLU_RS09345 or PFLU_RS14685 or PFLU_RS22320 or PFLU_RS00305.
- 2 Ferrocytochrome C [cytoplasm] + 6 H+ [cytoplasm] + 0.5 O2 [cytoplasm] → 2 Ferricytochrome c [cytoplasm] + H2O [cytoplasm] + 4 H+ [periplasm]. cytochrome-c oxidase (H+/e- = 2), periplasmatic, no gene assigned.
- 2 H+ [cytoplasm] + 0.5 O2 [cytoplasm] + Ubiquinol-8 [cytoplasm] → H2O [cytoplasm] + 2 H+ [periplasm] + Ubiquinone-8 [cytoplasm]. cytochrome oxidase bd (ubiquinol-8: 2 protons), periplasmatic, no gene assigned.
- Reduced FMN + Isethionic acid + O2 → FMN + glycolaldehyde + H2O + H+ + Sulfite in the cytoplasm. FMNH2-dependent monooxygenase (EC 1.14.14.5), encoded by PFLU_RS10110 or PFLU_RS28830 or PFLU_RS10870 or PFLU_RS17960.
- Reduced FMN + methanesulfonate + O2 → formaldehyde + FMN + H2O + H+ + Sulfite in the cytoplasm. FMNH2-dependent monooxygenase (methanesulfonate) (EC 1.14.14.34, 1.14.14.5, 1.14.14.), encoded by PFLU_RS10110 or PFLU_RS10870 or PFLU_RS28830 or PFLU_RS17960.
- ethanesulfonate + Reduced FMN + O2 → Acetaldehyde + FMN + H2O + H+ + Sulfite in the cytoplasm. FMNH2-dependent monooxygenase (ethanesulfonate), encoded by PFLU_RS10110 or PFLU_RS28830 or PFLU_RS10870 or PFLU_RS17960.
- butanesulfonate + Reduced FMN + O2 → Butanal + FMN + H2O + H+ + Sulfite in the cytoplasm. FMNH2-dependent monooxygenase (butanesulfonate) (EC 1.14.14.5), encoded by PFLU_RS10110 or PFLU_RS28830 or PFLU_RS10870 or PFLU_RS17960.
- Reduced FMN + hexanesulfonate + O2 → FMN + H2O + H+ + hexanal + Sulfite in the cytoplasm. FMN-dependent monooxygenase (hexanesulfonate), encoded by PFLU_RS28830 or PFLU_RS10870 or PFLU_RS17960 or PFLU_RS10110.
- Reduced FMN + O2 + sulfoacetate → FMN + glyoxylate + H2O + H+ + Sulfite in the cytoplasm. FMNH2-dependent monooxygenase (sulfoacetate), encoded by PFLU_RS10110 or PFLU_RS10870 or PFLU_RS28830 or PFLU_RS17960.
- Reduced ferredoxin + NADP+ ⇌ Oxidized ferredoxin + H+ + NADPH in the cytoplasm. ferredoxin oxidoreductase (EC 1.18.1.2), encoded by PFLU_RS26250 or PFLU_RS05925.
- Hydrogen [cytoplasm] + 2 H+ [cytoplasm] + Ubiquinone-8 [cytoplasm] → 2 H+ [periplasm] + Ubiquinol-8 [cytoplasm]. hydrogenase (ubiquinone-8: 2 protons), periplasmatic, no gene assigned.
- H+ + NADH + Ubiquinone-8 → NAD+ + Ubiquinol-8 in the cytoplasm. NADH dehydrogenase (ubiquinone-8 ) (EC 1.6.5.3), encoded by PFLU_RS03905.
- 4.5 H+ [cytoplasm] + NADH [cytoplasm] + Ubiquinone-8 [cytoplasm] → 3.5 H+ [periplasm] + NAD+ [cytoplasm] + Ubiquinol-8 [cytoplasm]. NADH dehydrogenase (ubiquinone-8 & 3.5 protons), periplasmatic, no gene assigned.
- 2-Demethylmenaquinone 8 + H+ + NADH → 2-Demethylmenaquinol 8 + NAD+ in the cytoplasm. NADH dehydrogenase (demethylmenaquinone-8 & 0 protons) (EC 1.6.5.3), encoded by PFLU_RS03905.
- 2 H+ [cytoplasm] + Nitrate [cytoplasm] + Ubiquinol-8 [cytoplasm] → H2O [cytoplasm] + 2 H+ [periplasm] + Nitrite [cytoplasm] + Ubiquinone-8 [cytoplasm]. Nitrate reductase (Ubiquinol-8), periplasmatic, no gene assigned.
- 5 H+ + 3 NADH + Nitrite → 2 H2O + 3 NAD+ + Ammonium in the cytoplasm. nitrite Reductase (NADH) (EC 1.7.1.15), encoded by 216595.4.3573_52.peg or 216595.4.3574_49.peg.
- 5 H+ + 3 NADPH + Nitrite → 2 H2O + 3 NADP+ + Ammonium in the cytoplasm. Nitrite reductase (NADP) (EC 1.7.1.4), encoded by 216595.4.3573_52.peg or 216595.4.3574_49.peg.
- 4 H+ [cytoplasm] + Menaquinol 8 [cytoplasm] + 0.5 O2 [cytoplasm] → H2O [cytoplasm] + 4 H+ [periplasm] + Menaquinone 8 [cytoplasm]. Cytochrome oxidase, proton pump (Menaquinol), periplasmatic, no gene assigned.
- H+ + Menaquinone 8 + NADH → Menaquinol 8 + NAD+ in the cytoplasm. NADH dehydrogenase (menaquinone-8 & 0 protons) (EC 1.6.5.3), encoded by PFLU_RS03905.
- 2 H+ [cytoplasm] + Menaquinol 8 [cytoplasm] + 0.5 O2 [cytoplasm] → H2O [cytoplasm] + 2 H+ [periplasm] + Menaquinone 8 [cytoplasm]. cytochrome oxidase bd (menaquinol-8: 2 protons), periplasmatic, no gene assigned.
- 2 H+ [cytoplasm] + Menaquinol 8 [cytoplasm] + Nitrate [cytoplasm] → H2O [cytoplasm] + 2 H+ [periplasm] + Menaquinone 8 [cytoplasm] + Nitrite [cytoplasm]. Nitrate reductase (Menaquinol-8), periplasmatic, no gene assigned.

Genes: PFLU_RS00290, PFLU_RS22335, PFLU_RS22355, PFLU_RS00295, PFLU_RS22350, PFLU_RS22330, PFLU_RS22345, PFLU_RS22325, PFLU_RS22340, PFLU_RS09345, PFLU_RS14685, PFLU_RS22320, PFLU_RS00305, PFLU_RS10110, PFLU_RS28830, PFLU_RS10870, PFLU_RS17960, PFLU_RS26250, PFLU_RS05925, PFLU_RS03905, 216595.4.3573_52.peg, 216595.4.3574_49.peg